Pathway: Biosynthesis of secondary metabolites - Bacteroides cellulosilyticus (part 2 of 2)
KEGG pathway bcel01110
Organism: Bacteroides cellulosilyticus (Prokaryotes > Bacteria > Bacteroidota > Bacteroides)
Genes are placed on KEGG's reference pathway by orthology. The organism may not use every step.

Further reactions
- cis-beta-D-Glucosyl-2-hydroxycinnamate <=> cis-2-Hydroxycinnamate. cis-beta-D-Glucosyl-2-hydroxycinnamate + H2O <=> cis-2-Hydroxycinnamate + D-Glucose (R04998, EC 3.2.1.21). Catalysed by beta-glucosidase: bglX_1 (BcellWH2_01579), bglX_2 (BcellWH2_01926), bglX_3 (BcellWH2_01927), bglX_4 (BcellWH2_02034), xyl3A_1 (BcellWH2_02159), bglX_5 (BcellWH2_02271), bglX_6 (BcellWH2_02291), xyl3A_2 (BcellWH2_02312), bglX_7 (BcellWH2_02424), bglB_1 (BcellWH2_02557), bglX_8 (BcellWH2_02757), xyl3A_3 (BcellWH2_02908), bglX_9 (BcellWH2_02999), bglX_10 (BcellWH2_03000), bglX_11 (BcellWH2_03004), xyl3A_4 (BcellWH2_03026), bglX_12 (BcellWH2_03042), bglX_13 (BcellWH2_03234), bglB_2 (BcellWH2_03260), bglB_3 (BcellWH2_03315), bglB_4 (BcellWH2_03348), xyl3A_5 (BcellWH2_03517), bglX_14 (BcellWH2_03595), xyl3A_6 (BcellWH2_03637), bglX_15 (BcellWH2_03644), xyl3A_7 (BcellWH2_04094), bglX_16 (BcellWH2_04212), bglX_17 (BcellWH2_04356), bglX_18 (BcellWH2_04481).
- Malonyl-CoA <=> Dodecanoyl-[acyl-carrier protein]. Malonyl-CoA + Acetyl-CoA <=> Dodecanoyl-[acyl-carrier protein] (R11671). Catalysed by 3-oxoacyl-[acyl-carrier protein] reductase: fabG_2 (BcellWH2_00536), fabG_4 (BcellWH2_03507), fabG_5 (BcellWH2_03918), fabG_7 (BcellWH2_05157); enoyl-[acyl-carrier protein] reductase I: fabI (BcellWH2_04063); [acyl-carrier-protein] S-malonyltransferase: fabD.
- L-Aspartate <=> Oxaloacetate. L-Aspartate + 2-Oxoglutarate <=> Oxaloacetate + L-Glutamate (R00355, EC 2.6.1.1). Catalysed by aspartate aminotransferase: BcellWH2_01946, aspC.
- Oxaloacetate <=> Phosphoenolpyruvate. ATP + Oxaloacetate <=> ADP + Phosphoenolpyruvate + CO2 (R00341, EC 4.1.1.49). Catalysed by phosphoenolpyruvate carboxykinase (ATP): pckA (BcellWH2_03195).
- Phosphoenolpyruvate + Glycerone <=> Pyruvate + Glycerone phosphate (R01012, EC 2.7.1.121). Catalysed by phosphoenolpyruvate---glycerone phosphotransferase subunit DhaK: dhaK (BcellWH2_01199).
- Pyruvate <=> Phosphoenolpyruvate. ATP + Pyruvate <=> ADP + Phosphoenolpyruvate (R00200, EC 2.7.1.40). Catalysed by pyruvate kinase: pyk (BcellWH2_03137).
- Pyruvate <=> Acetyl-CoA. Pyruvate + CoA + NAD+ <=> Acetyl-CoA + CO2 + NADH + H+ (R00209, EC 1.2.1.104). Catalysed by dihydrolipoyl dehydrogenase: BcellWH2_02863, lpd.
- Pyruvate <=> Acetyl-CoA. 2 Reduced ferredoxin + Acetyl-CoA + CO2 + 2 H+ <=> 2 Oxidized ferredoxin + Pyruvate + CoA (R01196, EC 1.2.7.1, 1.2.7.11). Catalysed by 2-oxoglutarate/2-oxoacid ferredoxin oxidoreductase subunit alpha: korA_1 (BcellWH2_00942), korA_2 (BcellWH2_03201); 2-oxoglutarate/2-oxoacid ferredoxin oxidoreductase subunit beta: korB_1 (BcellWH2_00944), korB_2 (BcellWH2_03200); pyruvate-ferredoxin/flavodoxin oxidoreductase: nifJ (BcellWH2_01327).
- L-Tyrosine <=> 3-(4-Hydroxyphenyl)pyruvate. L-Tyrosine + 2-Oxoglutarate <=> 3-(4-Hydroxyphenyl)pyruvate + L-Glutamate (R00734, EC 2.6.1.1, 2.6.1.9). Catalysed by aspartate aminotransferase: BcellWH2_01946, aspC; histidinol-phosphate aminotransferase: hisC.
- Dimethylallyl diphosphate <=> tRNA containing 6-isopentenyladenosine. Dimethylallyl diphosphate + tRNA adenine <=> Diphosphate + tRNA containing 6-isopentenyladenosine (R01122, EC 2.5.1.75). Catalysed by tRNA dimethylallyltransferase: miaA_1 (BcellWH2_04113), miaA_2 (BcellWH2_04291).
- Dimethylallyl diphosphate <=> 1-Hydroxy-2-methyl-2-butenyl 4-diphosphate. Dimethylallyl diphosphate + 2 Oxidized ferredoxin + H2O <=> 1-Hydroxy-2-methyl-2-butenyl 4-diphosphate + 2 Reduced ferredoxin + 2 H+ (R08210, EC 1.17.7.4). Catalysed by 4-hydroxy-3-methylbut-2-en-1-yl diphosphate reductase: ispH.
- 2-Oxoglutarate <=> Succinyl-CoA. 2 Reduced ferredoxin + Succinyl-CoA + CO2 + 2 H+ <=> 2 Oxidized ferredoxin + 2-Oxoglutarate + CoA (R01197, EC 1.2.7.11, 1.2.7.3). Catalysed by 2-oxoglutarate/2-oxoacid ferredoxin oxidoreductase subunit alpha: korA_1, korA_2; 2-oxoglutarate/2-oxoacid ferredoxin oxidoreductase subunit beta: korB_1, korB_2; 2-oxoglutarate ferredoxin oxidoreductase subunit delta: BcellWH2_00941; 2-oxoglutarate ferredoxin oxidoreductase subunit gamma: porC (BcellWH2_00945).
- 2-Oxoglutarate <=> Succinyl-CoA. 2-Oxoglutarate + CoA + NAD+ <=> Succinyl-CoA + CO2 + NADH + H+ (R08549, EC 1.2.1.105). Catalysed by dihydrolipoyl dehydrogenase: BcellWH2_02863, lpd; 2-oxoglutarate dehydrogenase E2 component (dihydrolipoamide succinyltransferase): pdhC (BcellWH2_03586).
- L-Glutamate <=> 2-Oxoglutarate. 2 L-Glutamate + NADP+ <=> L-Glutamine + 2-Oxoglutarate + NADPH + H+ (R00114, EC 1.4.1.13). Catalysed by glutamate synthase (NADPH) large chain: gltB_2 (BcellWH2_05271); glutamate synthase (NADPH) small chain: gltD (BcellWH2_04250), gltB_1 (BcellWH2_05270).
- L-Glutamate <=> L-Glutamyl 5-phosphate. ATP + L-Glutamate <=> ADP + L-Glutamyl 5-phosphate (R00239, EC 2.7.2.11). Catalysed by glutamate 5-kinase: proB (BcellWH2_02156).
- N-Acetyl-L-glutamate <=> N-Acetyl-L-glutamate 5-phosphate. ATP + N-Acetyl-L-glutamate <=> ADP + N-Acetyl-L-glutamate 5-phosphate (R02649, EC 2.7.2.8). Catalysed by acetylglutamate kinase: argB (BcellWH2_02444).
- 3-Phospho-D-glycerate <=> 3-Phospho-D-glyceroyl phosphate. ATP + 3-Phospho-D-glycerate <=> ADP + 3-Phospho-D-glyceroyl phosphate (R01512, EC 2.7.2.3). Catalysed by phosphoglycerate kinase: pgk (BcellWH2_01275).
- 3-Phospho-D-glycerate <=> 3-Phosphonooxypyruvate. 3-Phospho-D-glycerate + NAD+ <=> 3-Phosphonooxypyruvate + NADH + H+ (R01513, EC 1.1.1.95). Catalysed by D-3-phosphoglycerate dehydrogenase / 2-oxoglutarate reductase: serA (BcellWH2_00610).
- L-Serine <=> Pyruvate. L-Serine <=> Pyruvate + Ammonia (R00220, EC 4.3.1.17). Catalysed by L-serine dehydratase: sdaA (BcellWH2_04702).
- L-Serine <=> O-Phospho-L-serine. O-Phospho-L-serine + H2O <=> L-Serine + Orthophosphate (R00582, EC 3.1.3.3). Catalysed by phosphoserine phosphatase: serB (BcellWH2_05421).
- O-Phospho-L-serine <=> 3-Phosphonooxypyruvate. O-Phospho-L-serine + 2-Oxoglutarate <=> 3-Phosphonooxypyruvate + L-Glutamate (R04173, EC 2.6.1.52). Catalysed by phosphoserine aminotransferase: serC (BcellWH2_00611).
- L-Cystathionine <=> L-Homocysteine. L-Cystathionine + H2O <=> L-Homocysteine + Ammonia + Pyruvate (R01286, EC 4.4.1.13). Catalysed by cysteine-S-conjugate beta-lyase: patB_1 (BcellWH2_04086), patB_2 (BcellWH2_05006).
- L-Homocysteine <=> L-Methionine. 5-Methyltetrahydrofolate + L-Homocysteine <=> Tetrahydrofolate + L-Methionine (R00946, EC 2.1.1.13). Catalysed by 5-methyltetrahydrofolate--homocysteine methyltransferase: metH_2 (BcellWH2_01131).
- 2-(2'-Methylthio)ethylmalic acid <=> 3-(2'-Methylthio)ethylmalic acid (R08620, EC 4.2.1.170). Catalysed by 3-isopropylmalate/(R)-2-methylmalate dehydratase large subunit: leuC.
- 2-Oxo-5-methylthiopentanoic acid <=> Homomethionine. 2-Oxo-5-methylthiopentanoic acid + L-Amino acid <=> Homomethionine + 2-Oxo acid (R08622, EC 2.6.1.-). Catalysed by branched-chain amino acid aminotransferase: ilvE.
- D-Glycerate <=> 2-Phospho-D-glycerate. D-Glycerate + ATP <=> 2-Phospho-D-glycerate + ADP (R08572, EC 2.7.1.165). Catalysed by glycerate 2-kinase: glxK (BcellWH2_00599).
- 2-Phospho-D-glycerate <=> Phosphoenolpyruvate. 2-Phospho-D-glycerate <=> Phosphoenolpyruvate + H2O (R00658, EC 4.2.1.11). Catalysed by enolase 1/2/3: eno_1 (BcellWH2_04357), eno_2 (BcellWH2_04986).
- 2-Phospho-D-glycerate <=> 3-Phospho-D-glycerate (R01518, EC 5.4.2.11, 5.4.2.12). Catalysed by 2,3-bisphosphoglycerate-dependent phosphoglycerate mutase: gpmA (BcellWH2_05200); 2,3-bisphosphoglycerate-independent phosphoglycerate mutase: gpmI (BcellWH2_02396); 2,3-bisphosphoglycerate-independent phosphoglycerate mutase: BcellWH2_03609.
- Ammonia <=> L-Glutamine. L-Glutamine + H2O <=> L-Glutamate + Ammonia (R00256, EC 3.5.1.2, 6.3.5.5). Catalysed by glutaminase: glsA (BcellWH2_01277), glsA1 (BcellWH2_05131); carbamoyl-phosphate synthase large subunit: carB_1, carB_2; carbamoyl-phosphate synthase small subunit: carA.
- L-Proline <=> (S)-1-Pyrroline-5-carboxylate. L-Proline + NAD+ <=> (S)-1-Pyrroline-5-carboxylate + NADH + H+ (R01248, EC 1.5.1.2). Catalysed by pyrroline-5-carboxylate reductase: proC (BcellWH2_02108).
- L-Proline <=> (S)-1-Pyrroline-5-carboxylate. L-Proline + NADP+ <=> (S)-1-Pyrroline-5-carboxylate + NADPH + H+ (R01251, EC 1.5.1.2). Catalysed by pyrroline-5-carboxylate reductase: proC.
- CDP-diacylglycerol <=> Phosphatidylserine. CDP-diacylglycerol + L-Serine <=> CMP + Phosphatidylserine (R01800, EC 2.7.8.8). Catalysed by CDP-diacylglycerol---serine O-phosphatidyltransferase: BcellWH2_03848.
- Phosphatidylserine <=> Phosphatidylethanolamine. Phosphatidylserine <=> Phosphatidylethanolamine + CO2 (R02055, EC 4.1.1.65). Catalysed by phosphatidylserine decarboxylase: BcellWH2_03849.
- Phosphatidate <=> CDP-diacylglycerol. CTP + Phosphatidate <=> Diphosphate + CDP-diacylglycerol (R01799, EC 2.7.7.41). Catalysed by phosphatidate cytidylyltransferase: cdsA (BcellWH2_03935).
- Phosphatidate <=> 1-Acyl-sn-glycerol 3-phosphate. Phosphatidate + CoA <=> 1-Acyl-sn-glycerol 3-phosphate + Acyl-CoA (R02241, EC 2.3.1.51). Catalysed by 1-acyl-sn-glycerol-3-phosphate acyltransferase: plsC (BcellWH2_01037).
- 1,2-Diacyl-sn-glycerol <=> Phosphatidate. ATP + 1,2-Diacyl-sn-glycerol <=> ADP + Phosphatidate (R02240, EC 2.7.1.107). Catalysed by diacylglycerol kinase (ATP): dgkA (BcellWH2_00313).
- ADP <=> ATP. ATP + NDP <=> ADP + Nucleoside triphosphate (R00331, EC 2.7.4.6). Catalysed by nucleoside-diphosphate kinase: ndk (BcellWH2_04463).
- L-Glutamate 5-semialdehyde <=> L-Glutamyl 5-phosphate. L-Glutamate 5-semialdehyde + Orthophosphate + NADP+ <=> L-Glutamyl 5-phosphate + NADPH + H+ (R03313, EC 1.2.1.41). Catalysed by glutamate-5-semialdehyde dehydrogenase: proA (BcellWH2_02176).
- N-Acetyl-L-glutamate 5-semialdehyde <=> N-Acetyl-L-glutamate 5-phosphate. N-Acetyl-L-glutamate 5-semialdehyde + Orthophosphate + NADP+ <=> N-Acetyl-L-glutamate 5-phosphate + NADPH + H+ (R03443, EC 1.2.1.38). Catalysed by N-acetyl-gamma-glutamyl-phosphate reductase: argC (BcellWH2_02106).
- sn-Glycerol 3-phosphate <=> Glycerone phosphate. sn-Glycerol 3-phosphate + NAD+ <=> Glycerone phosphate + NADH + H+ (R00842, EC 1.1.1.94). Catalysed by glycerol-3-phosphate dehydrogenase (NAD(P)+): gpsA (BcellWH2_01582).
- sn-Glycerol 3-phosphate <=> Glycerone phosphate. sn-Glycerol 3-phosphate + NADP+ <=> Glycerone phosphate + NADPH + H+ (R00844, EC 1.1.1.94). Catalysed by glycerol-3-phosphate dehydrogenase (NAD(P)+): gpsA.
- D-Ribulose 5-phosphate <=> D-Xylulose 5-phosphate (R01529, EC 5.1.3.1). Catalysed by ribulose-phosphate 3-epimerase: rpe (BcellWH2_01729).
- 2-Polyprenyl-6-methoxy-1,4-benzoquinone <=> 2-Polyprenyl-3-methyl-6-methoxy-1,4-benzoquinone. 2-Polyprenyl-6-methoxy-1,4-benzoquinone + S-Adenosyl-L-methionine <=> 2-Polyprenyl-3-methyl-6-methoxy-1,4-benzoquinone + S-Adenosyl-L-homocysteine (R08774). Catalysed by demethylmenaquinone methyltransferase / 2-methoxy-6-polyprenyl-1,4-benzoquinol methylase: ubiE.
- D-Fructose 6-phosphate <=> D-Fructose 1,6-bisphosphate. ATP + D-Fructose 6-phosphate <=> ADP + D-Fructose 1,6-bisphosphate (R00756, EC 2.7.1.11). Catalysed by 6-phosphofructokinase 1: pfkA_1 (BcellWH2_01539); ATP-dependent phosphofructokinase / diphosphate-dependent phosphofructokinase: pfkA_2 (BcellWH2_02479).
- D-Fructose 1,6-bisphosphate <=> Glycerone phosphate + D-Glyceraldehyde 3-phosphate (R01068, EC 4.1.2.13). Catalysed by fructose-bisphosphate aldolase, class II: fda (BcellWH2_04390); fructose-bisphosphate aldolase, class I: fbaB (BcellWH2_04749).
- D-Glyceraldehyde 3-phosphate <=> Glycerone phosphate (R01015, EC 5.3.1.1). Catalysed by triosephosphate isomerase (TIM): tpiA (BcellWH2_01760).
- D-Glyceraldehyde 3-phosphate <=> 3-Phospho-D-glyceroyl phosphate. D-Glyceraldehyde 3-phosphate + Orthophosphate + NAD+ <=> 3-Phospho-D-glyceroyl phosphate + NADH + H+ (R01061, EC 1.2.1.12). Catalysed by glyceraldehyde 3-phosphate dehydrogenase (phosphorylating): gapA (BcellWH2_04207).
- D-Glyceraldehyde 3-phosphate + D-Fructose 6-phosphate <=> D-Erythrose 4-phosphate + D-Xylulose 5-phosphate. D-Fructose 6-phosphate + D-Glyceraldehyde 3-phosphate <=> D-Erythrose 4-phosphate + D-Xylulose 5-phosphate (R01067, EC 2.2.1.1). Catalysed by transketolase: tkt (BcellWH2_00937).
- D-Glyceraldehyde 3-phosphate + Sedoheptulose 7-phosphate <=> D-Xylulose 5-phosphate + D-Ribose 5-phosphate. Sedoheptulose 7-phosphate + D-Glyceraldehyde 3-phosphate <=> D-Ribose 5-phosphate + D-Xylulose 5-phosphate (R01641, EC 2.2.1.1). Catalysed by transketolase: tkt.
- D-Ribose 5-phosphate <=> 5-Phospho-alpha-D-ribose 1-diphosphate. ATP + D-Ribose 5-phosphate <=> AMP + 5-Phospho-alpha-D-ribose 1-diphosphate (R01049, EC 2.7.6.1). Catalysed by ribose-phosphate pyrophosphokinase: prs (BcellWH2_00049).
- D-Ribose 5-phosphate <=> D-Ribulose 5-phosphate (R01056, EC 5.3.1.6). Catalysed by ribose 5-phosphate isomerase A: rpiA (BcellWH2_00094); ribose 5-phosphate isomerase B: rpiB (BcellWH2_00938).
- D-Glyceraldehyde 3-phosphate + Sedoheptulose 7-phosphate <=> D-Erythrose 4-phosphate + D-Fructose 6-phosphate. Sedoheptulose 7-phosphate + D-Glyceraldehyde 3-phosphate <=> D-Erythrose 4-phosphate + D-Fructose 6-phosphate (R08575, EC 2.2.1.2). Catalysed by transaldolase: tal (BcellWH2_01245).
- D-Fructose 6-phosphate <=> D-Fructose 1,6-bisphosphate. D-Fructose 1,6-bisphosphate + H2O <=> D-Fructose 6-phosphate + Orthophosphate (R00762, EC 3.1.3.11). Catalysed by fructose-1,6-bisphosphatase III: fbp (BcellWH2_00680).
- D-Fructose 6-phosphate <=> D-Fructose 1,6-bisphosphate. Diphosphate + D-Fructose 6-phosphate <=> Orthophosphate + D-Fructose 1,6-bisphosphate (R00764, EC 2.7.1.90). Catalysed by diphosphate-dependent phosphofructokinase: pfp (BcellWH2_01002); ATP-dependent phosphofructokinase / diphosphate-dependent phosphofructokinase: pfkA_2.
- 2-Oxoadipate <=> Glutaryl-CoA. 2-Oxoadipate + CoA + NAD+ <=> Glutaryl-CoA + CO2 + NADH + H+ (R01933, EC 1.2.1.-). Catalysed by dihydrolipoyl dehydrogenase: BcellWH2_02863, lpd; 2-oxoglutarate dehydrogenase E2 component (dihydrolipoamide succinyltransferase): pdhC.
- Deacetylcephalosporin C <=> Cephalosporin C. Cephalosporin C + H2O <=> Deacetylcephalosporin C + Acetate (R03062, EC 3.1.1.41). Catalysed by cephalosporin-C deacetylase: axe7A_1 (BcellWH2_02032), axe7A_2 (BcellWH2_03177).
- Indole <=> L-Tryptophan. L-Serine + Indole <=> L-Tryptophan + H2O (R00674, EC 4.2.1.20). Catalysed by tryptophan synthase alpha chain: trpA; tryptophan synthase beta chain: trpB_2; tryptophan synthase beta chain: trpB_1.
- meso-2,6-Diaminoheptanedioate <=> L-2-Amino-6-oxoheptanedioate. meso-2,6-Diaminoheptanedioate + NADP+ + H2O <=> L-2-Amino-6-oxoheptanedioate + Ammonia + NADPH + H+ (R02755, EC 1.4.1.16). Catalysed by diaminopimelate dehydrogenase: ddh (BcellWH2_01403).
- L-Arginine <=> Urea + L-Ornithine. L-Arginine + H2O <=> L-Ornithine + Urea (R00551, EC 3.5.3.1). Catalysed by arginase: arg (BcellWH2_04767).
- L-Arginine <=> Agmatine. L-Arginine <=> Agmatine + CO2 (R00566, EC 4.1.1.19). Catalysed by arginine decarboxylase: speA (BcellWH2_02445).
- Agmatine <=> N1-[(S)-3-amino-3-carboxypropyl]agmatine. N1-[(S)-3-amino-3-carboxypropyl]agmatine + NADP+ + H2O <=> Agmatine + L-Aspartate 4-semialdehyde + NADPH + H+ (R13291, EC 1.5.1.55). Catalysed by carboxyaminopropylagmatine dehydrogenase: BcellWH2_04650.
- N1-[(S)-3-amino-3-carboxypropyl]agmatine <=> N1-(3-Aminopropyl)agmatine. N1-[(S)-3-amino-3-carboxypropyl]agmatine <=> N1-(3-Aminopropyl)agmatine + CO2 (R13284, EC 4.1.1.127). Catalysed by carboxyaminopropylagmatine decarboxylase: nspC (BcellWH2_00463).
- Propanoyl-CoA <=> (S)-Methylmalonyl-CoA. ATP + Propanoyl-CoA + HCO3- <=> ADP + Orthophosphate + (S)-Methylmalonyl-CoA (R01859, EC 6.4.1.3). Catalysed by propionyl-CoA carboxylase beta subunit: accD5_2 (BcellWH2_04948).
- Isocitrate <=> Oxalosuccinate. Isocitrate + NADP+ <=> Oxalosuccinate + NADPH + H+ (R01899, EC 1.1.1.42). Catalysed by isocitrate dehydrogenase: icd (BcellWH2_01544).
- Oxalosuccinate <=> 2-Oxoglutarate. Oxalosuccinate <=> 2-Oxoglutarate + CO2 (R00268, EC 1.1.1.42). Catalysed by isocitrate dehydrogenase: icd.
- (S)-Malate <=> Fumarate. (S)-Malate <=> Fumarate + H2O (R01082, EC 4.2.1.2). Catalysed by fumarate hydratase, class I: fumB (BcellWH2_03817).
- D-Glucose 1-phosphate <=> alpha-D-Glucose 6-phosphate (R00959, EC 5.4.2.2). Catalysed by phosphoglucomutase: pgcA (BcellWH2_05137).
- alpha-D-Glucose 6-phosphate <=> beta-D-Glucose 6-phosphate (R02739, EC 5.3.1.9). Catalysed by glucose-6-phosphate isomerase: pgi (BcellWH2_01583).
- beta-D-Glucose 6-phosphate <=> D-Glucono-1,5-lactone 6-phosphate. beta-D-Glucose 6-phosphate + NADP+ <=> D-Glucono-1,5-lactone 6-phosphate + NADPH + H+ (R02736, EC 1.1.1.363, 1.1.1.49). Catalysed by glucose-6-phosphate 1-dehydrogenase: zwf (BcellWH2_00672).
- D-Glucono-1,5-lactone 6-phosphate <=> 6-Phospho-D-gluconate. D-Glucono-1,5-lactone 6-phosphate + H2O <=> 6-Phospho-D-gluconate (R02035, EC 3.1.1.31). Catalysed by 6-phosphogluconolactonase: pgl_1 (BcellWH2_00671); 6-phosphogluconolactonase: pgl_9 (BcellWH2_04480).
- 6-Phospho-D-gluconate <=> D-Ribulose 5-phosphate. 6-Phospho-D-gluconate + NADP+ <=> D-Ribulose 5-phosphate + CO2 + NADPH + H+ (R01528, EC 1.1.1.44). Catalysed by 6-phosphogluconate dehydrogenase: gndA (BcellWH2_00673).
- 6-Phospho-D-gluconate <=> D-Ribulose 5-phosphate. 6-Phospho-D-gluconate + NAD+ <=> D-Ribulose 5-phosphate + CO2 + NADH + H+ (R10221, EC 1.1.1.343). Catalysed by 6-phosphogluconate dehydrogenase: gndA.
- beta-D-Glucose 6-phosphate <=> D-Glucono-1,5-lactone 6-phosphate. beta-D-Glucose 6-phosphate + NAD+ <=> D-Glucono-1,5-lactone 6-phosphate + NADH + H+ (R10907, EC 1.1.1.363). Catalysed by glucose-6-phosphate 1-dehydrogenase: zwf.
- alpha-D-Glucose 6-phosphate <=> beta-D-Fructose 6-phosphate (R02740, EC 5.3.1.9). Catalysed by glucose-6-phosphate isomerase: pgi.
- alpha-D-Glucose 6-phosphate <=> D-Fructose 6-phosphate (R13199, EC 5.3.1.9). Catalysed by glucose-6-phosphate isomerase: pgi.
- D-Glucose 1-phosphate <=> D-Glucose 6-phosphate (R08639, EC 5.4.2.2). Catalysed by phosphoglucomutase: pgcA.
- D-Glucose 6-phosphate <=> D-Glucose. ATP + D-Glucose <=> ADP + D-Glucose 6-phosphate (R00299, EC 2.7.1.2). Catalysed by glucokinase: glkA (BcellWH2_01707), nagK_2 (BcellWH2_01739), glcK_1 (BcellWH2_02054), glcK_2 (BcellWH2_04070).
- D-Glucose 6-phosphate <=> D-Fructose 6-phosphate (R00771, EC 5.3.1.9). Catalysed by glucose-6-phosphate isomerase: pgi.
- D-Glucose 6-phosphate <=> 1D-myo-Inositol 3-phosphate (R07324, EC 5.5.1.4). Catalysed by myo-inositol-1-phosphate synthase: BcellWH2_01065.
- 1D-myo-Inositol 3-phosphate <=> myo-Inositol. 1D-myo-Inositol 3-phosphate + H2O <=> myo-Inositol + Orthophosphate (R01187, EC 3.1.3.25). Catalysed by myo-inositol-1(or 4)-monophosphatase: suhB (BcellWH2_03225).
- Starch <=> D-Glucose 1-phosphate. Starch + Orthophosphate <=> Amylose + D-Glucose 1-phosphate (R02111, EC 2.4.1.1). Catalysed by glycogen phosphorylase: malP_2 (BcellWH2_05199); 4-alpha-glucanotransferase: malQ (BcellWH2_01613); pullulanase: pulA (BcellWH2_01266).
- Starch <=> Maltose + Dextrin. Starch <=> Dextrin + Maltose (R02112, EC 3.2.1.1, 3.2.1.133). Catalysed by alpha-amylase: nplT_3 (BcellWH2_02437); cyclomaltodextrinase / maltogenic alpha-amylase / neopullulanase: nplT_1 (BcellWH2_02346); alpha-amylase: BcellWH2_04245.
- Maltodextrin <=> Maltose. Maltodextrin + H2O <=> Maltose (R11262, EC 3.2.1.1, 3.2.1.133). Catalysed by alpha-amylase: nplT_3; cyclomaltodextrinase / maltogenic alpha-amylase / neopullulanase: nplT_1; alpha-amylase: BcellWH2_04245.
- L-Homoserine <=> O-Succinyl-L-homoserine. Succinyl-CoA + L-Homoserine <=> CoA + O-Succinyl-L-homoserine (R01777, EC 2.3.1.46). Catalysed by homoserine O-succinyltransferase/O-acetyltransferase: metA (BcellWH2_03579).
- Succinate <=> Succinyl-CoA. ATP + Succinate + CoA <=> ADP + Orthophosphate + Succinyl-CoA (R00405, EC 6.2.1.5). Catalysed by succinyl-CoA synthetase alpha subunit: sucD (BcellWH2_04951); succinyl-CoA synthetase beta subunit: sucC (BcellWH2_04952).
- Succinate <=> Fumarate. Quinone + Succinate <=> Hydroquinone + Fumarate (R02164, EC 1.3.5.1). Catalysed by succinate dehydrogenase flavoprotein subunit: frdA (BcellWH2_03006); succinate dehydrogenase iron-sulfur subunit: frdB (BcellWH2_03005); succinate dehydrogenase cytochrome b subunit: BcellWH2_03007.
- L-Threonine <=> Glycine. L-Threonine <=> Glycine + Acetaldehyde (R00751, EC 4.1.2.48). Catalysed by threonine aldolase: ltaE (BcellWH2_01357).
- Penicillin <=> Penicilloic acid. Penicillin + H2O <=> Penicilloic acid (R06363, EC 3.5.2.6). Catalysed by beta-lactamase class A: per1 (BcellWH2_04769).
- Aminofructose 6-phosphate <=> Iminoerythrose 4-phosphate. Aminofructose 6-phosphate + D-Ribose 5-phosphate <=> Iminoerythrose 4-phosphate + Sedoheptulose 7-phosphate (R06590, EC 2.2.1.1). Catalysed by transketolase: tkt.
- AMP <=> ADP. ATP + AMP <=> 2 ADP (R00127, EC 2.7.4.3). Catalysed by adenylate kinase: adk (BcellWH2_04141).
- IMP <=> 1-(5'-Phosphoribosyl)-5-formamido-4-imidazolecarboxamide. IMP + H2O <=> 1-(5'-Phosphoribosyl)-5-formamido-4-imidazolecarboxamide (R01127, EC 3.5.4.10). Catalysed by phosphoribosylaminoimidazolecarboxamide formyltransferase / IMP cyclohydrolase: purH_1 (BcellWH2_03568), purH_2 (BcellWH2_03940).
- IMP <=> Xanthosine 5'-phosphate. IMP + NAD+ + H2O <=> Xanthosine 5'-phosphate + NADH + H+ (R01130, EC 1.1.1.205). Catalysed by IMP dehydrogenase: guaB (BcellWH2_01895).
- Xanthosine 5'-phosphate <=> Xanthine. Xanthosine 5'-phosphate + Diphosphate <=> Xanthine + 5-Phospho-alpha-D-ribose 1-diphosphate (R02142, EC 2.4.2.22, 2.4.2.8). Catalysed by hypoxanthine phosphoribosyltransferase: hpt (BcellWH2_04142); xanthine phosphoribosyltransferase: xpt (BcellWH2_00511).
- Xanthosine 5'-phosphate <=> Xanthosine. Xanthosine 5'-phosphate + H2O <=> Xanthosine + Orthophosphate (R02719, EC 3.1.3.5). Catalysed by 5'-nucleotidase: yfkN_2 (BcellWH2_02041); 5'/3'-nucleotidase: surE (BcellWH2_03932).
- Xanthosine <=> Xanthine. Xanthosine + Orthophosphate <=> Xanthine + alpha-D-Ribose 1-phosphate (R02297, EC 2.4.2.1). Catalysed by purine-nucleoside phosphorylase: punA (BcellWH2_01482).
- L-Asparagine <=> L-Aspartate. ATP + L-Aspartate + Ammonia <=> AMP + Diphosphate + L-Asparagine (R00483, EC 6.3.1.1). Catalysed by aspartate--ammonia ligase: asnA (BcellWH2_01600).
- L-Asparagine <=> L-Aspartate. L-Asparagine + H2O <=> L-Aspartate + Ammonia (R00485, EC 3.5.1.1). Catalysed by L-asparaginase: ansA_1 (BcellWH2_03607), ansA_2 (BcellWH2_05243).
- Sulfate <=> Adenylyl sulfate. ATP + Sulfate <=> Diphosphate + Adenylyl sulfate (R00529, EC 2.7.7.4). Catalysed by sulfate adenylyltransferase subunit 1: cysN (BcellWH2_00895); sulfate adenylyltransferase subunit 2: cysD (BcellWH2_00896).
- L-Asparagine <=> L-Aspartate. ATP + L-Aspartate + L-Glutamine + H2O <=> AMP + Diphosphate + L-Asparagine + L-Glutamate (R00578, EC 6.3.5.4). Catalysed by asparagine synthase (glutamine-hydrolysing): asnB (BcellWH2_05269).
- N-Acetylornithine <=> L-Ornithine. N-Acetylornithine + H2O <=> Acetate + L-Ornithine (R00669, EC 3.5.1.16). Catalysed by acetylornithine deacetylase: argE (BcellWH2_02321).
- 5-Phosphoribosylamine <=> 5-Phospho-alpha-D-ribose 1-diphosphate. 5-Phosphoribosylamine + Diphosphate + L-Glutamate <=> L-Glutamine + 5-Phospho-alpha-D-ribose 1-diphosphate + H2O (R01072, EC 2.4.2.14). Catalysed by amidophosphoribosyltransferase: purF_1 (BcellWH2_04384), purF_2 (BcellWH2_05273).
- L-Leucine <=> 4-Methyl-2-oxopentanoate. L-Leucine + 2-Oxoglutarate <=> 4-Methyl-2-oxopentanoate + L-Glutamate (R01090, EC 2.6.1.42). Catalysed by branched-chain amino acid aminotransferase: ilvE.
- alpha-D-Glucose <=> beta-D-Glucose (R01602, EC 5.1.3.3). Catalysed by aldose 1-epimerase: mro_1 (BcellWH2_00917), mro_2 (BcellWH2_00928), mro_3 (BcellWH2_01700), mro_4 (BcellWH2_03024).
- beta-D-Glucose <=> beta-D-Glucose 6-phosphate. ATP + beta-D-Glucose <=> ADP + beta-D-Glucose 6-phosphate (R01600, EC 2.7.1.2). Catalysed by glucokinase: glkA, nagK_2, glcK_1, glcK_2.
- alpha-D-Glucose <=> alpha-D-Glucose 6-phosphate. ATP + alpha-D-Glucose <=> ADP + alpha-D-Glucose 6-phosphate (R01786, EC 2.7.1.2). Catalysed by glucokinase: glkA, nagK_2, glcK_1, glcK_2.
- N-Acetylornithine <=> N-Acetyl-L-glutamate 5-semialdehyde. N-Acetylornithine + 2-Oxoglutarate <=> N-Acetyl-L-glutamate 5-semialdehyde + L-Glutamate (R02283, EC 2.6.1.11). Catalysed by acetylornithine/N-succinyldiaminopimelate aminotransferase: argD (BcellWH2_02107).
- Prunasin <=> Mandelonitrile. Prunasin + H2O <=> Mandelonitrile + D-Glucose (R02558, EC 3.2.1.21). Catalysed by beta-glucosidase: bglX_1, bglX_2, bglX_3, bglX_4, xyl3A_1, bglX_5, bglX_6, xyl3A_2, bglX_7, bglB_1, bglX_8, xyl3A_3, bglX_9, bglX_10, bglX_11, xyl3A_4, bglX_12, bglX_13, bglB_2, bglB_3, bglB_4, xyl3A_5, bglX_14, xyl3A_6, bglX_15, xyl3A_7, bglX_16, bglX_17, bglX_18.
- Prunasin <=> Amygdalin. Prunasin + D-Glucose <=> Amygdalin + H2O (R02985, EC 3.2.1.21). Catalysed by beta-glucosidase: bglX_1, bglX_2, bglX_3, bglX_4, xyl3A_1, bglX_5, bglX_6, xyl3A_2, bglX_7, bglB_1, bglX_8, xyl3A_3, bglX_9, bglX_10, bglX_11, xyl3A_4, bglX_12, bglX_13, bglB_2, bglB_3, bglB_4, xyl3A_5, bglX_14, xyl3A_6, bglX_15, xyl3A_7, bglX_16, bglX_17, bglX_18.
- 5-Phosphoribosylamine <=> 5'-Phosphoribosylglycinamide. ATP + 5-Phosphoribosylamine + Glycine <=> ADP + Orthophosphate + 5'-Phosphoribosylglycinamide (R04144, EC 6.3.4.13). Catalysed by phosphoribosylamine---glycine ligase: purD (BcellWH2_02944).
- 5'-Phosphoribosylglycinamide <=> 5'-Phosphoribosyl-N-formylglycinamide. 10-Formyltetrahydrofolate + 5'-Phosphoribosylglycinamide <=> Tetrahydrofolate + 5'-Phosphoribosyl-N-formylglycinamide (R04325, EC 2.1.2.2). Catalysed by phosphoribosylglycinamide formyltransferase 1: purN (BcellWH2_02475).
- 5'-Phosphoribosyl-N-formylglycinamide <=> 2-(Formamido)-N1-(5'-phosphoribosyl)acetamidine. ATP + 5'-Phosphoribosyl-N-formylglycinamide + L-Glutamine + H2O <=> ADP + Orthophosphate + 2-(Formamido)-N1-(5'-phosphoribosyl)acetamidine + L-Glutamate (R04463, EC 6.3.5.3). Catalysed by phosphoribosylformylglycinamidine synthase: purL (BcellWH2_01314).
- 2-(Formamido)-N1-(5'-phosphoribosyl)acetamidine <=> Aminoimidazole ribotide. ATP + 2-(Formamido)-N1-(5'-phosphoribosyl)acetamidine <=> ADP + Orthophosphate + Aminoimidazole ribotide (R04208, EC 6.3.3.1). Catalysed by phosphoribosylformylglycinamidine cyclo-ligase: purM (BcellWH2_04122).
- 5-Carboxyamino-1-(5-phospho-D-ribosyl)imidazole <=> 1-(5-Phospho-D-ribosyl)-5-amino-4-imidazolecarboxylate (R07405, EC 5.4.99.18). Catalysed by 5-(carboxyamino)imidazole ribonucleotide mutase: purE (BcellWH2_03245).
- 1-(5-Phospho-D-ribosyl)-5-amino-4-imidazolecarboxylate <=> 1-(5'-Phosphoribosyl)-5-amino-4-(N-succinocarboxamide)-imidazole. ATP + 1-(5-Phospho-D-ribosyl)-5-amino-4-imidazolecarboxylate + L-Aspartate <=> ADP + Orthophosphate + 1-(5'-Phosphoribosyl)-5-amino-4-(N-succinocarboxamide)-imidazole (R04591, EC 6.3.2.6). Catalysed by phosphoribosylaminoimidazole-succinocarboxamide synthase: purC (BcellWH2_04132).
- 1-(5'-Phosphoribosyl)-5-amino-4-(N-succinocarboxamide)-imidazole <=> 1-(5'-Phosphoribosyl)-5-amino-4-imidazolecarboxamide. 1-(5'-Phosphoribosyl)-5-amino-4-(N-succinocarboxamide)-imidazole <=> Fumarate + 1-(5'-Phosphoribosyl)-5-amino-4-imidazolecarboxamide (R04559, EC 4.3.2.2). Catalysed by adenylosuccinate lyase: purB (BcellWH2_01878).
- 1-(5'-Phosphoribosyl)-5-amino-4-imidazolecarboxamide <=> 1-(5'-Phosphoribosyl)-5-formamido-4-imidazolecarboxamide. 10-Formyltetrahydrofolate + 1-(5'-Phosphoribosyl)-5-amino-4-imidazolecarboxamide <=> Tetrahydrofolate + 1-(5'-Phosphoribosyl)-5-formamido-4-imidazolecarboxamide (R04560, EC 2.1.2.3). Catalysed by phosphoribosylaminoimidazolecarboxamide formyltransferase / IMP cyclohydrolase: purH_1, purH_2.
- 5'-Phosphoribosylglycinamide <=> 5'-Phosphoribosyl-N-formylglycinamide. Formate + ATP + 5'-Phosphoribosylglycinamide <=> ADP + Orthophosphate + 5'-Phosphoribosyl-N-formylglycinamide (R06974, EC 6.3.1.21). Catalysed by phosphoribosylglycinamide formyltransferase 2: purT (BcellWH2_00095).
- 2-Octaprenyl-6-methoxy-1,4-benzoquinone <=> 2-Octaprenyl-3-methyl-6-methoxy-1,4-benzoquinone. 2-Octaprenyl-6-methoxy-1,4-benzoquinone + S-Adenosyl-L-methionine <=> 2-Octaprenyl-3-methyl-6-methoxy-1,4-benzoquinone + S-Adenosyl-L-homocysteine (R04990). Catalysed by demethylmenaquinone methyltransferase / 2-methoxy-6-polyprenyl-1,4-benzoquinol methylase: ubiE.
- D-Fructose <=> D-Fructose 6-phosphate. ATP + D-Fructose <=> ADP + D-Fructose 6-phosphate (R00760, EC 2.7.1.4). Catalysed by fructokinase: ydjH_1 (BcellWH2_01335), ydjH_2 (BcellWH2_02587).
- Sucrose <=> D-Fructose. Sucrose + H2O <=> D-Fructose + D-Glucose (R00801, EC 3.2.1.20, 3.2.1.26). Catalysed by alpha-glucosidase: BcellWH2_01208, BcellWH2_01209, BcellWH2_02002, BcellWH2_02703, BcellWH2_03180, BcellWH2_04264, BcellWH2_04493, BcellWH2_04823, BcellWH2_04836, yicI_10 (BcellWH2_05313); beta-fructofuranosidase: scrB (BcellWH2_01342).
- (S)-3-Methyl-2-oxopentanoic acid + Enzyme N6-(lipoyl)lysine <=> [Dihydrolipoyllysine-residue (2-methylpropanoyl)transferase] S-(2-methylbutanoyl)dihydrolipoyllysine + CO2 (R04225, EC 1.2.4.4). Catalysed by 2-oxoisovalerate dehydrogenase E1 component: bfmBAB (BcellWH2_03587).
- Enzyme N6-(dihydrolipoyl)lysine + NAD+ <=> Enzyme N6-(lipoyl)lysine + NADH + H+ (R07618, EC 1.8.1.4). Catalysed by dihydrolipoyl dehydrogenase: BcellWH2_02863, lpd.

Other genes on the map
- ppdK (BcellWH2_00474): Pyruvate, phosphate dikinase [K01006; EC 2.7.9.1]
- BcellWH2_05381: N-carbamoyl-D-amino acid hydrolase [K12251; EC 3.5.1.53]

Modules complete in this genome
- Lysine biosynthesis, DAP aminotransferase pathway, aspartate => lysine (M00527)
- Valine/isoleucine biosynthesis, pyruvate => valine / 2-oxobutanoate => isoleucine (M00019)
- Cysteine biosynthesis, serine => cysteine (M00021)
- Tryptophan biosynthesis, chorismate => tryptophan (M00023)
- Histidine biosynthesis, PRPP => histidine (M00026)
- Pantothenate biosynthesis, valine/L-aspartate => pantothenate (M00119)
- Leucine biosynthesis, 2-oxoisovalerate => 2-oxoisocaproate (M00432)
- dTDP-L-Rha biosynthesis, Glc-1P => dTDP-L-Rha (M00793)

Related pathways
- Glycolysis / Gluconeogenesis; Citrate cycle (TCA cycle); Pentose phosphate pathway; Ascorbate and aldarate metabolism; Ubiquinone and other terpenoid-quinone biosynthesis; Arginine biosynthesis; Purine metabolism; Alanine, aspartate and glutamate metabolism; Glycine, serine and threonine metabolism; Monobactam biosynthesis; Cysteine and methionine metabolism; Valine, leucine and isoleucine degradation; Valine, leucine and isoleucine biosynthesis; Lysine biosynthesis; Penicillin and cephalosporin biosynthesis; Carbapenem biosynthesis; Histidine metabolism; Tryptophan metabolism; Phenylalanine, tyrosine and tryptophan biosynthesis; Novobiocin biosynthesis; Phosphonate and phosphinate metabolism; Cyanoamino acid metabolism; Starch and sucrose metabolism; Streptomycin biosynthesis; Polyketide sugar unit biosynthesis; Acarbose and validamycin biosynthesis; Glycerophospholipid metabolism; Glyoxylate and dicarboxylate metabolism; Butanoate metabolism; Riboflavin metabolism; Pantothenate and CoA biosynthesis; Porphyrin metabolism; Terpenoid backbone biosynthesis; Biosynthesis of various plant secondary metabolites; Biosynthesis of vancomycin group antibiotics
